Tyrosine metabolism in Lactobacillus taiwanensis
Subsystem of Lactobacillus taiwanensis strain 111z (Tjmoutinho/Lactobacillus), a genome-scale metabolic model of Lactobacillus taiwanensis. It holds 4 reactions and 5 genes.
The model file names no subsystems; reactions are grouped by the subsystem or pathway that their identifiers have in BiGG, VMH, KEGG or MetaCyc, so a group may be only a fragment of its pathway.

- H+ + L-Tyrosine -> CO2 + Tyramine in the cytosol. L-tyrosine carboxy-lyase (tyramine-forming) (EC 4.1.1.25, 4.1.1.28), encoded by 508451_._16_._peg_._12.
- H+ + L-Dopa <-> CO2 + Dopamine in the cytosol. 3,4-Dihydroxy-L-phenylalanine carboxy-lyase (EC 4.1.1.25, 4.1.1.28), encoded by 508451_._16_._peg_._12.
- O2 + 2 p-hydroxyphenylpyruvate <-> 2 CO2 + 2 4-Hydroxyphenylacetate in the cytosol. 4-Hydroxyphenylpyruvate:oxygen oxidoreductase (decarboxylating) (EC 1.2.3.13), encoded by 508451_._16_._peg_._255.
- NAD + 3,4-Dihydroxyphenylethyleneglycol <-> NADH + H+ + 3,4-Dihydroxymandelaldehyde in the cytosol. 3,4-Dihydroxyphenylethyleneglycol:NAD+ oxidoreductase (EC 1.1.1.1), encoded by 508451_._16_._peg_._1017 or 508451_._16_._peg_._1492 or 508451_._16_._peg_._1973.